Cardiolipin Biosynthesis CL(16:0/14:0/20:4(5Z,8Z,11Z,14Z)/22:6(4Z,7Z,10Z,13Z,16Z,19Z)) (SMP0205798)

Organism: Homo sapiens
Category: Metabolite Pathway / Metabolic

Summary
Cardiolipin (CL) is an important component of the inner mitochondrial membrane where it constitutes about 20% of the total lipid composition. It is essential for the optimal function of numerous enzymes that are involved in mitochondrial energy metabolism (Wikipedia). Cardiolipin biosynthesis occurs mainly in the mitochondria, but there also exists an alternative synthesis route for CDP-diacylglycerol that takes place in the endoplasmic reticulum. This second route may supplement this pathway. All membrane-localized enzymes are coloured dark green in the image. First, dihydroxyacetone phosphate (or glycerone phosphate) from glycolysis is used by the cytosolic enzyme glycerol-3-phosphate dehydrogenase [NAD(+)] to synthesize sn-glycerol 3-phosphate. Second, the mitochondrial outer membrane enzyme glycerol-3-phosphate acyltransferase esterifies an acyl-group to the sn-1 position of sn-glycerol 3-phosphate to form 1-acyl-sn-glycerol 3-phosphate (lysophosphatidic acid or LPA). Third, the enzyme 1-acyl-sn-glycerol-3-phosphate acyltransferase converts LPA into phosphatidic acid (PA or 1,2-diacyl-sn-glycerol 3-phosphate) by esterifying an acyl-group to the sn-2 position of the glycerol backbone. PA is then transferred to the inner mitochondrial membrane to continue cardiolipin synthesis. Fourth, magnesium-dependent phosphatidate cytidylyltransferase catalyzes the conversion of PA into CDP-diacylglycerol. Fifth, CDP-diacylglycerol--glycerol-3-phosphate 3-phosphatidyltransferase synthesizes phosphatidylglycerophosphate (PGP). Sixth, phosphatidylglycerophosphatase and protein-tyrosine phosphatase dephosphorylates PGP to form phosphatidylglycerol (PG). Last, cardiolipin synthase catalyzes the synthesis of cardiolipin by transferring a phosphatidyl group from a second CDP-diacylglycerol to PG. It requires a divalent metal cation cofactor.

Reactions among these elements
1. Dihydroxyacetone phosphate + NADH => Glycerol 3-phosphate + NAD; catalyst: Glycerol-3-phosphate dehydrogenase [NAD(+)], cytoplasmic (GPD1)

Proteins
Glycerol-3-phosphate dehydrogenase [NAD(+)], cytoplasmic (GPD1, P21695); 1-Acyl-sn-glycerol-3-phosphate acyltransferase epsilon (AGPAT5, Q9NUQ2); Phosphatidate cytidylyltransferase 2 (CDS2, O95674); CDP-diacylglycerol--glycerol-3-phosphate 3-phosphatidyltransferase, mitochondrial (PGS1, Q32NB8); Phosphatidylglycerophosphatase and protein-tyrosine phosphatase 1 (PTPMT1, Q8WUK0); Cardiolipin synthase (CRLS1, Q9UJA2); Glycerol-3-phosphate acyltransferase

Genes in the diagram
GPAM

Metabolites
CDP-DG(16:0/14:0); CDP-DG(20:4(5Z,8Z,11Z,14Z)/22:6(4Z,7Z,10Z,13Z,16Z,19Z)); Coenzyme A; Cytidine monophosphate; Cytidine triphosphate; Dihydroxyacetone phosphate; Glycerol 3-phosphate; Hydrogen Ion; LysoPA(16:0/0:0); NAD; NADH; PA(16:0/14:0); PG(16:0/16:0); PGP(16:0/14:0); Phosphate; Pyrophosphate; Tetradecanoyl-CoA ; Water

References
PMID 16678169, PMID 21173190, PMID 22409430, PMID 18238778, PMID 16460752, PMID 24549054, PMID 7772607, PMID 14702039, PMID 17974005